# Cardiolipin Biosynthesis CL(a-13:0/i-15:0/a-17:0/a-21:0) (SMP0046280, PW047186)

Organism: Homo sapiens
Category: Metabolite Pathway / Disease

## Description
Cardiolipin (CL) is an important component of the inner mitochondrial membrane where it constitutes about 20% of the total lipid composition. It is essential for the optimal function of numerous enzymes that are involved in mitochondrial energy metabolism. (Wikipedia) Cardiolipin biosynthesis occurs mainly in the mitochondria, but there also exists an alternative synthesis route for CDP-diacylglycerol that takes place in the endoplasmic reticulum. This second route may supplement this pathway. All membrane-localized enzymes are coloured dark green in the image. First, dihydroxyacetone phosphate (or glycerone phosphate) from glycolysis is used by the cytosolic enzyme glycerol-3-phosphate dehydrogenase [NAD(+)] to synthesize sn-glycerol 3-phosphate. Second, the mitochondrial outer membrane enzyme glycerol-3-phosphate acyltransferase esterifies an acyl-group to the sn-1 position of sn-glycerol 3-phosphate to form 1-acyl-sn-glycerol 3-phosphate (lysophosphatidic acid or LPA). Third, the enzyme 1-acyl-sn-glycerol-3-phosphate acyltransferase converts LPA into phosphatidic acid (PA or 1,2-diacyl-sn-glycerol 3-phosphate) by esterifying an acyl-group to the sn-2 position of the glycerol backbone. PA is then transferred to the inner mitochondrial membrane to continue cardiolipin synthesis. Fourth, magnesium-dependent phosphatidate cytidylyltransferase catalyzes the conversion of PA into CDP-diacylglycerol. Fifth, CDP-diacylglycerol--glycerol-3-phosphate 3-phosphatidyltransferase synthesizes phosphatidylglycerophosphate (PGP). Sixth, phosphatidylglycerophosphatase and protein-tyrosine phosphatase dephosphorylates PGP to form phosphatidylglycerol (PG). Last, cardiolipin synthase catalyzes the synthesis of cardiolipin by transferring a phosphatidyl group from a second CDP-diacylglycerol to PG. It requires a divalent metal cation cofactor. Newly synthesized cardiolipins undergo remodeling, a process carried out by the enzyme tafazzin. A mutated tafazzin gene disrupts this post-synthetic remodeling and causes Barth syndrome (BTHS), an X-linked human disease (PMID: 16973164). BTHS patients seem to lack acyl specificity and consequently, many potential cardiolipin species can exist (PMID: 16226238).

## Steps
1. NADH + Dihydroxyacetone phosphate + Hydrogen Ion => NAD + Glycerol 3-phosphate; enzyme: Glycerol-3-phosphate dehydrogenase [NAD(+)], cytoplasmic (GPD1)
2. Anteisotridecanoyl-CoA + Glycerol 3-phosphate => Coenzyme A + LPA(a-13:0/0:0); enzyme: Glycerol-3-phosphate acyltransferase 1, mitochondrial (GPAM)
3. Isopentadecanoyl-CoA + LPA(a-13:0/0:0) => Coenzyme A + PA(a-13:0/i-15:0); enzyme: 1-acyl-sn-glycerol-3-phosphate acyltransferase epsilon (AGPAT5)
4. Cytidine triphosphate + PA(a-13:0/i-15:0) => CDP-DG(a-13:0/i-15:0) + Pyrophosphate; enzyme: Phosphatidate cytidylyltransferase 2 (CDS2); EC 2.7.7.41
5. CDP-DG(a-13:0/i-15:0) + Glycerol 3-phosphate => Cytidine monophosphate + PGP(a-13:0/i-15:0); enzyme: CDP-diacylglycerol--glycerol-3-phosphate 3-phosphatidyltransferase, mitochondrial (PGS1); EC 2.7.8.5
6. Water + PGP(a-13:0/i-15:0) => PG(a-13:0/i-15:0) + Phosphate; enzyme: Phosphatidylglycerophosphatase and protein-tyrosine phosphatase 1 (PTPMT1)
7. CDP-DG(a-17:0/a-21:0) + PG(a-13:0/i-15:0) => Cytidine monophosphate + CL(a-13:0/i-15:0/a-17:0/a-21:0); enzyme: Cardiolipin synthase (CRLS1)

## Linked pathways
Glycolysis via Dihydroxyacetone phosphate

## Proteins
Phosphatidate cytidylyltransferase 2 (CDS2, O95674); Cardiolipin synthase (CRLS1, Q9UJA2); CDP-diacylglycerol--glycerol-3-phosphate 3-phosphatidyltransferase, mitochondrial (PGS1, Q32NB8); Glycerol-3-phosphate acyltransferase 1, mitochondrial (GPAM, Q9HCL2); Glycerol-3-phosphate dehydrogenase [NAD(+)], cytoplasmic (GPD1, P21695); Phosphatidylglycerophosphatase and protein-tyrosine phosphatase 1 (PTPMT1, Q8WUK0); 1-acyl-sn-glycerol-3-phosphate acyltransferase epsilon (AGPAT5, Q9NUQ2)

## Metabolites
Anteisotridecanoyl-CoA; CDP-DG(a-13:0/i-15:0); CDP-DG(a-17:0/a-21:0); CL(a-13:0/i-15:0/a-17:0/a-21:0); Coenzyme A; Cytidine monophosphate; Cytidine triphosphate; Dihydroxyacetone phosphate; Glycerol 3-phosphate; Hydrogen Ion; Isopentadecanoyl-CoA; LPA(a-13:0/0:0); NAD; NADH; PA(a-13:0/i-15:0); PG(a-13:0/i-15:0); PGP(a-13:0/i-15:0); Phosphate; Pyrophosphate; Water

## References
PMID 16678169, PMID 21173190, PMID 22409430, PMID 18238778, PMID 16460752, PMID 24549054, PMID 7772607, PMID 14702039, PMID 17974005